PROPANOATE METABOLISM in an organism or community that the file does not name
Subsystem of Reduced_model_CF_ZeLa_P8_Bio147 (LewisLabUCSD/iCHO3K), a genome-scale metabolic model of an organism or community that the file does not name. It holds 9 reactions and 17 genes.

1. 3-hydroxypropionate dehydrogenase, EC 1.1.1.59
   nicotinamide adenine dinucleotide + 3-hydroxypropanoate -> proton + nicotinamide adenine dinucleotide - reduced + malonate semialdehyde  (mitochondrion)

2. methylmalonate-semialdehyde dehydrogenase (malonic semialdehyde), mitochondrial, EC 1.2.1, 1.2.1.18, 1.2.1.27
   coenzyme a + nicotinamide adenine dinucleotide + malonate semialdehyde -> acetyl-coa + nicotinamide adenine dinucleotide - reduced + co2  (mitochondrion)
   Genes: Aldh6a1

3. 2-Hydroxybutyrate:NAD+ oxidoreductase, EC 1.1.1.27
   nicotinamide adenine dinucleotide + 2 hydroxybutyrate c4h7o3 <-> proton + nicotinamide adenine dinucleotide - reduced + 2-oxobutanoate  (cytosol)
   Genes: Ldha or Ldhb or Uevld or Ldhd or LOC100770821 or LOC100751672

4. Acetoacetyl-CoA:acetate CoA-transferase, EC 6.2.1.16
   atp c10h12n5o13p3 + coenzyme a + acetoacetate -> amp c10h12n5o7p + diphosphate + acetoacetyl-coa  (cytosol)
   Genes: Aacs

5. acetate-CoA ligase (ADP-forming), EC 6.2.1.13
   atp c10h12n5o13p3 + coenzyme a + propionate (n-c3:0) -> phosphate + adp c10h12n5o10p2 + propanoyl-coa  (cytosol)
   Genes: Acss2

6. acetyl-CoA synthase (propionate), EC 6.2.1.17
   atp c10h12n5o13p3 + coenzyme a + propionate (n-c3:0) -> amp c10h12n5o7p + diphosphate + propanoyl-coa  (cytosol)
   Genes: Aacs or Acss2

7. Acetoacetate decarboxylation (irreversible), mitochondrial, EC 4.1.1.4
   proton + acetoacetate -> co2 + Acetone  (mitochondrion)

8. EC:1.2.7.2
   coenzyme a + nicotinamide adenine dinucleotide + 2-oxobutanoate <-> nicotinamide adenine dinucleotide - reduced + co2 + propanoyl-coa  (mitochondrion)
   Genes: Bckdha and Bckdhb and Dld and LOC100759869

9. Propanoyl-CoA:FAD 2,3-oxidoreductase, mitochondrial, EC 1.3.8.7
   flavin adenine dinucleotide oxidized + propanoyl-coa -> flavin adenine dinucleotide reduced + acryloyl-coa(4-)  (mitochondrion)
   Genes: Acad8 or Acad9 or Acads or Acadsb

Genes: Ldha, Ldhb, Uevld, Ldhd, LOC100770821, LOC100751672, Aacs, Acss2, Aldh6a1, Acad8, Acad9, Acads, Acadsb, Bckdha, Bckdhb, Dld, LOC100759869